SRR9220472.asm1 (Gibbons-Lab/2021_microbiome_course_data): Amino acid metabolism: Valine, Leucine and Isoleucine biosynthesis
Organism: an organism or community that the file does not name
3 reactions and 3 genes.
The model file names no subsystems; reactions are grouped by the subsystem or pathway that their identifiers have in BiGG, VMH, KEGG or MetaCyc, so a group may be only a fragment of its pathway.

1. Acetolactate synthase (step 2)
   2-(alpha-Hydroxyethyl)thiamine diphosphate + Pyruvate -> (S)-2-Acetolactate + Thiamine diphosphate  (cytosol)
   Genes: k141_20_235 or k141_20_236

2. Ketol-acid reductoisomerase
   (S)-2-Aceto-2-hydroxybutanoate -> (R)-3-Hydroxy-3-methyl-2-oxopentanoate  (cytosol)
   Genes: k141_20_75

3. Ketol-acid reductoisomerase, (R)-2,3-Dihydroxy-3-methylpentanoate forming
   (R)-3-Hydroxy-3-methyl-2-oxopentanoate + H+ + NADPH -> (R)-2,3-Dihydroxy-3-methylpentanoate + NADP+  (cytosol)
   Genes: k141_20_75

Genes: k141_20_235, k141_20_236, k141_20_75